L_acidophilus_La_14 (BioSystemsUM/lab_models): Purine and Pyrimidine Biosynthesis
Organism: an organism or community that the file does not name
21 reactions and 20 genes.
The model file names no subsystems; reactions are grouped by the subsystem or pathway that their identifiers have in BiGG, VMH, KEGG or MetaCyc, so a group may be only a fragment of its pathway.

reaction | equation | compartment | EC | gene rule | PMID
Aspartate carbamoyltransferase | L-Aspartate + Carbamoyl phosphate => N-Carbamoyl-L-aspartate + H+ + Phosphate | cytoplasm | 2.1.3.2 | LA14_1380 | -
Dihydroorotase | (S)-Dihydroorotate + H2O <=> N-Carbamoyl-L-aspartate + H+ | cytoplasm | 3.5.2.3 | LA14_1379 | -
Orotidine-5'-phosphate decarboxylase | H+ + Orotidine 5-phosphate => CO2 + UMP | cytoplasm | 4.1.1.23 | LA14_1383 | -
CTP synthase (glutamine) | ATP + L-Glutamine + H2O + UTP => ADP + CTP + L-Glutamate + 2 H+ + Phosphate | cytoplasm | 6.3.4.2 | LA14_0229 | -
Phosphoribosylaminoimidazole carboxylase | 5-amino-1-(5-phospho-D-ribosyl)imidazole + ATP + Bicarbonate => 5-phosphoribosyl-5-carboxyaminoimidazole + ADP + H+ + Phosphate | cytoplasm | 6.3.4.18 | LA14_1552 | -
Phosphoribosylaminoimidazole carboxylase (mutase rxn) | 5-phosphoribosyl-5-carboxyaminoimidazole <=> 5-amino-1-(5-phospho-D-ribosyl)imidazole-4-carboxylate | cytoplasm | 5.4.99.18 | LA14_1553 | -
Phosphoribosylaminoimidazolesuccinocarboxamide synthase | 5-amino-1-(5-phospho-D-ribosyl)imidazole-4-carboxylate + L-Aspartate + ATP => (S)-2-5-Amino-1-(5-phospho-D-ribosyl)imidazole-4-carboxamidosuccinate + ADP + H+ + Phosphate | cytoplasm | 6.3.2.6 | LA14_1551 | -
Adenylosuccinate lyase | (S)-2-5-Amino-1-(5-phospho-D-ribosyl)imidazole-4-carboxamidosuccinate <=> 5-Amino-1-(5-Phospho-D-ribosyl)imidazole-4-carboxamide + Fumarate | cytoplasm | 4.3.2.2 | LA14_1882 | -
Phosphoribosylaminoimidazolecarboxamide formyltransferase | 10-Formyltetrahydrofolate + 5-Amino-1-(5-Phospho-D-ribosyl)imidazole-4-carboxamide <=> 5-Formamido-1-(5-phospho-D-ribosyl)imidazole-4-carboxamide + 5,6,7,8-Tetrahydrofolate | cytoplasm | 2.1.2.3 | LA14_1544 | -
IMP cyclohydrolase | H2O + IMP <=> 5-Formamido-1-(5-phospho-D-ribosyl)imidazole-4-carboxamide | cytoplasm | 2.1.2.3, 3.5.4.10 | LA14_1544 or LA14_1544 | -
Fumarate dependent DHORD | (S)-Dihydroorotate + Fumarate => Orotate + Succinate | cytoplasm | 1.3.98.1 | LA14_1382 | -
Orotate phosphoribosyltransferase | Orotidine 5-phosphate + Diphosphate <=> Orotate + 5-Phospho-alpha-D-ribose 1-diphosphate | cytoplasm | 2.4.2.10 | LA14_1384 | -
Glutamine phosphoribosyldiphosphate amidotransferase | L-Glutamine + H2O + 5-Phospho-alpha-D-ribose 1-diphosphate => L-Glutamate + Diphosphate + 5-Phospho-beta-D-ribosylamine | cytoplasm | 2.4.2.14 | LA14_1547 | -
Phosphoribosylglycinamide synthase | ATP + Glycine + 5-Phospho-beta-D-ribosylamine => ADP + N1-(5-Phospho-D-ribosyl)glycinamide + H+ + Phosphate | cytoplasm | 6.3.4.13 | LA14_1543 | -
Phosphoribosylglycinamide formyltransferase | 10-Formyltetrahydrofolate + N1-(5-Phospho-D-ribosyl)glycinamide => N2-Formyl-N1-(5-phospho-D-ribosyl)glycinamide + H+ + 5,6,7,8-Tetrahydrofolate | cytoplasm | 2.1.2.2 | LA14_1545 | -
IMP dehydrogenase | H2O + IMP + NAD+ => H+ + NADH + Xanthosine 5-phosphate | cytoplasm | 1.1.1.205 | LA14_0194 | -
GMP synthase | Ammonium + ATP + Xanthosine 5-phosphate => AMP + GMP + 2 H+ + Diphosphate | cytoplasm | 6.3.5.2 | LA14_0239 or LA14_0155 or LA14_1066 | -
GMP reductase | GMP + 2 H+ + NADPH => Ammonium + IMP + NADP+ | cytoplasm | 1.7.1.7 | LA14_1884 | -
Adenylosuccinate synthase | L-Aspartate + GTP + IMP => N6-(1,2-Dicarboxyethyl)-AMP + GDP + 2 H+ + Phosphate | cytoplasm | 6.3.4.4 | LA14_1883 | -
Adenylsuccinate lyase | N6-(1,2-Dicarboxyethyl)-AMP => AMP + Fumarate | cytoplasm | 4.3.2.2 | LA14_1882 | -
GMP synthase | ATP + L-Glutamine + H2O + Xanthosine 5-phosphate => AMP + L-Glutamate + GMP + 2 H+ + Diphosphate | cytoplasm | 6.3.5.2 | LA14_0239 or LA14_1066 or LA14_0155 | -